AGORA2 Enterococcus faecium EnGen0319: Valine, leucine, and isoleucine metabolism
Organism: Enterococcus faecium EnGen0319
9 reactions and 6 genes.

- H+ + 2 Pyruvate → (S)-2-Acetolactate + CO2 in the cytosol. acetolactate synthase (EC 2.2.1.6), encoded by WP_002289620.1.
- H+ + Pyruvate + Thiamine diphosphate → CO2 + Hydroxy ethyl Thiamin diphosphate in the cytosol. pyruvatethiamin diphosphate acetaldehydetransferase (EC 2.2.1.6), encoded by UKK_RS15210 or (UKK_RS17745 and UKK_RS17740) or WP_002289620.1.
- 2-Oxoglutarate + L-isoleucine ⇌ 3-methyl-2-oxopentanoate + L-glutamate in the cytosol. Isoleucine Transaminase (EC 2.6.1.42), encoded by 1158649.3.2404_18.peg.
- 3-methyl-2-oxopentanoate + CoA + NAD+ → 2-methylbutanoyl-CoA(4-) + CO2 + NADH in the cytosol. 2-oxoisovalerate dehydrogenase (acylating; 3-methyl-2-oxopentanoate) (EC 1.2.1.25), no gene assigned.
- 2-Oxoglutarate + L-leucine ⇌ 4-methyl-2-oxopentanoate + L-glutamate in the cytosol. Leucine Transaminase (EC 2.6.1.42, 2.6.1.6, 2.6.1.67), encoded by 1158649.3.2404_18.peg.
- 4-methyl-2-oxopentanoate + CoA + NAD+ ⇌ CO2 + Isovaleryl-CoA + NADH in the cytosol. 2-oxoisovalerate dehydrogenase (acylating; 4-methyl-2-oxopentaoate) (EC 1.2.1.25), no gene assigned.
- 2-Oxoglutarate + L-valine ⇌ 3-methyl-2-oxobutanoate + L-glutamate in the cytosol. Valine Transaminase (EC 2.6.1.42, 2.6.1.6), encoded by 1158649.3.2404_18.peg.
- S-Acetyldihydrolipoamide + Thiamine diphosphate → Hydroxy ethyl Thiamin diphosphate + lipoamide in the cytosol. Lipoamide synthase (EC 1.2.4.1), encoded by UKK_RS17740 and UKK_RS17745.
- H+ + L-valine ⇌ CO2 + Isobutylamine in the cytosol. L-Valine carboxy-lyase, encoded by E6A31_RS02680.

Genes: WP_002289620.1, UKK_RS15210, UKK_RS17745, UKK_RS17740, 1158649.3.2404_18.peg, E6A31_RS02680